Lactobacillus reuteri strain 482_54 (Tjmoutinho/Lactobacillus): Fatty acid biosynthesis
Organism: Limosilactobacillus reuteri
10 reactions and 1 gene.
The model file names no subsystems; reactions are grouped by the subsystem or pathway that their identifiers have in BiGG, VMH, KEGG or MetaCyc, so a group may be only a fragment of its pathway.

reaction | equation | compartment | EC | gene rule | PMID
Dodecanoyl-[acyl-carrier protein]:malonyl-CoA C-acyltransferase(decarboxylating, oxoacyl- and enoyl-reducing) | NADH + 2 H+ + (2E)-Dodecenoyl-[acp] => NAD + Dodecanoyl-ACP | cytosol | 1.3.1.9, 2.3.1.86 | 1598_._177_._peg_._1381 | -
Decanoyl-[acyl-carrier protein]:malonyl-CoA C-acyltransferase(decarboxylating, oxoacyl- and enoyl-reducing) | NADH + 2 H+ + (2E)-Decenoyl-[acp] => NAD + Decanoyl-ACP | cytosol | 1.3.1.9, 2.3.1.86 | 1598_._177_._peg_._1381 | -
Butyryl-[acyl-carrier protein]:malonyl-CoA C-acyltransferase(decarboxylating, oxoacyl- and enoyl-reducing) | NADH + 2 H+ + But-2-enoyl-[acyl-carrier protein] => NAD + Butyryl-ACP | cytosol | 1.3.1.9, 2.3.1.86 | 1598_._177_._peg_._1381 | -
rxn07579 | NADH + H+ + (2E)-Octadecenoyl-[acp] <=> NAD + Stearoyl-[acyl-carrier protein] | cytosol | 1.3.1.-, 1.3.1.9 | 1598_._177_._peg_._1381 | -
Octanoyl-[acyl-carrier protein]:malonyl-CoA C-acyltransferase(decarboxylating, oxoacyl- and enoyl-reducing) | NADH + H+ + (2E)-Octenoyl-[acp] => NAD + Octanoyl-ACP | cytosol | 1.3.1.9, 2.3.1.86 | 1598_._177_._peg_._1381 | -
Hexadecanoyl-[acyl-carrier protein]:malonyl-CoA C-acyltransferase(decarboxylating, oxoacyl- and enoyl-reducing) | NADH + H+ + (2E)-Hexadecenoyl-[acp] => NAD + hexadecanoyl-acp | cytosol | 1.3.1.9, 2.3.1.86 | 1598_._177_._peg_._1381 | -
Tetradecanoyl-[acyl-carrier protein]:malonyl-CoA C-acyltransferase(decarboxylating, oxoacyl- and enoyl-reducing) | NADH + 2 H+ + (2E)-Tetradecenoyl-[acp] => NAD + Myristoyl-ACP | cytosol | 1.3.1.9, 2.3.1.86 | 1598_._177_._peg_._1381 | -
Hexanoyl-[acyl-carrier protein]:malonyl-CoA C-acyltransferase(decarboxylating, oxoacyl- and enoyl-reducing) | NADH + H+ + (2E)-Hexenoyl-[acp] => NAD + Hexanoyl-ACP | cytosol | 1.3.1.9, 2.3.1.86 | 1598_._177_._peg_._1381 | -
fatty-acyl-ACP hydrolase | ocdca + ACP => H2O + Octadecanoyl-ACP | cytosol | 3.1.2.14 | - | -
FabH | CoA + CO2 + Acetoacetyl-ACP => Acetyl-CoA + Malonyl-acyl-carrierprotein- | cytosol | 2.3.1.180 | - | -